One subsystem of BiGGr 562_33282, a genome-scale metabolic model of Escherichia coli (genome 562.33282): 5 reactions and 8 genes.
The model file names no subsystems; reactions are grouped by the subsystem or pathway that their identifiers have in BiGG, VMH, KEGG or MetaCyc, so a group may be only a fragment of its pathway.

reaction | equation | compartment | EC | gene rule | PMID
riboflavin synthase | 5-amino-6-(D-ribitylamino)uracil + (2S)-2-hydroxy-3-oxobutyl phosphate(2-) -> 6,7-dimethyl-8-(1-D-ribityl)lumazine + 2 H2O + phosphate | cytosol | - | MJBJOAOO_03684 | -
pyridoxal kinase | ATP(4-) + pyridoxal -> ADP(3-) + hydron + pyridoxal 5'-phosphate(2-) | cytosol | - | MJBJOAOO_01367 or MJBJOAOO_02726 | -
superoxide dismutase | 2 hydron + 2 superoxide -> hydrogen peroxide + dioxygen | cytosol | - | MJBJOAOO_04632 or MJBJOAOO_02746 or MJBJOAOO_03075 | -
hydroxyethylthiazole kinase | 5-(2-hydroxyethyl)-4-methylthiazole + ATP(4-) -> 4-methyl-5-(2-phosphonatooxyethyl)thiazole(2-) + ADP(3-) + hydron | cytosol | - | MJBJOAOO_01653 | -
phosphopantothenate-cysteine ligase | (R)-4'-phosphonatopantothenate(3-) + CTP(4-) + L-cysteine zwitterion -> N-[(R)-4-phosphonatopantothenoyl]-L-cysteinate(3-) + cytidine 5'-monophosphate(2-) + hydron + diphosphate(3-) | cytosol | - | MJBJOAOO_00067 | -

Subsystem: Cofactor and Prosthetic Group Metabolism